Mannose type O-glycan biosynthesis - Rhodococcus sp. PD04
KEGG pathway rhpd00515
Organism: Rhodococcus sp. PD04 (Prokaryotes > Bacteria > Actinomycetota > Rhodococcus)
Genes are placed on KEGG's reference pathway by orthology. The organism may not use every step.
Only part of this genome's gene assignments is listed here.
Class: Metabolism > Glycan biosynthesis and metabolism

[Reactions]
- Dolichyl phosphate D-mannose + [Protein]-L-serine => (Man)1 (Ser/Thr)1. Dolichyl phosphate D-mannose + [Protein]-L-serine <=> Dolichyl phosphate + G13027 (R07620, EC 2.4.1.109). Catalysed by dolichyl-phosphate-mannose-protein mannosyltransferase: U9J23_05300.
